Cardiolipin Biosynthesis CL(18:4(6Z,9Z,12Z,15Z)/20:5(5Z,8Z,11Z,14Z,17Z)/18:4(6Z,9Z,12Z,15Z)/20:4(5Z,8Z,11Z,14Z)) (SMP0660910)

Organism: Rattus norvegicus
Category: Metabolite Pathway / Metabolic

Description
Cardiolipin (CL) is an important component of the inner mitochondrial membrane where it constitutes about 20% of the total lipid composition. It is essential for the optimal function of numerous enzymes that are involved in mitochondrial energy metabolism (Wikipedia). Cardiolipin biosynthesis occurs mainly in the mitochondria, but there also exists an alternative synthesis route for CDP-diacylglycerol that takes place in the endoplasmic reticulum. This second route may supplement this pathway. All membrane-localized enzymes are coloured dark green in the image. First, dihydroxyacetone phosphate (or glycerone phosphate) from glycolysis is used by the cytosolic enzyme glycerol-3-phosphate dehydrogenase [NAD(+)] to synthesize sn-glycerol 3-phosphate. Second, the mitochondrial outer membrane enzyme glycerol-3-phosphate acyltransferase esterifies an acyl-group to the sn-1 position of sn-glycerol 3-phosphate to form 1-acyl-sn-glycerol 3-phosphate (lysophosphatidic acid or LPA). Third, the enzyme 1-acyl-sn-glycerol-3-phosphate acyltransferase converts LPA into phosphatidic acid (PA or 1,2-diacyl-sn-glycerol 3-phosphate) by esterifying an acyl-group to the sn-2 position of the glycerol backbone. PA is then transferred to the inner mitochondrial membrane to continue cardiolipin synthesis. Fourth, magnesium-dependent phosphatidate cytidylyltransferase catalyzes the conversion of PA into CDP-diacylglycerol. Fifth, CDP-diacylglycerol--glycerol-3-phosphate 3-phosphatidyltransferase synthesizes phosphatidylglycerophosphate (PGP). Sixth, phosphatidylglycerophosphatase and protein-tyrosine phosphatase dephosphorylates PGP to form phosphatidylglycerol (PG). Last, cardiolipin synthase catalyzes the synthesis of cardiolipin by transferring a phosphatidyl group from a second CDP-diacylglycerol to PG. It requires a divalent metal cation cofactor.

References
PMID 15057822, PMID 22673903, PMID 15489334, PMID 15632090